SRR9220527.asm1 (Gibbons-Lab/2021_microbiome_course_data): Methionine Metabolism
Organism: an organism or community that the file does not name
25 reactions and 19 genes.
The model file names no subsystems; reactions are grouped by the subsystem or pathway that their identifiers have in BiGG, VMH, KEGG or MetaCyc, so a group may be only a fragment of its pathway.

1. Acireductone dioxygenase (ARD_1), EC 1.13.11.54
   1,2-Dihydroxy-5-(methylthio)pent-1-en-3-one + O2 -> 4-Methylthio-2-oxobutanoate + Formate + H+  (cytosol)

2. Methionine transaminase (ARAT), EC 2.6.1.5, 2.6.1.57
   4-Methylthio-2-oxobutanoate + L-Glutamate <-> 2-Oxoglutarate + H+ + L-Methionine  (cytosol)
   Genes: k141_2_20

3. Methionine adenosyltransferase (METAT), EC 2.5.1.6
   ATP + H2O + L-Methionine -> S-Adenosyl-L-methionine + Phosphate + Diphosphate  (cytosol)
   Genes: k141_25_1 or k141_33_90 or (k141_25_1 and k141_33_90)

4. Cytosine 5 methyltransferase (CYTOM), EC 2.1.1.37
   S-Adenosyl-L-methionine + Cytosine <-> 5-Methylcytosine + S-Adenosyl-L-homocysteine + H+  (cytosol)
   Genes: k141_50_72

5. S-adenosylhomocysteine nucleosidase (AHCYSNS), EC 3.2.2.9
   S-Adenosyl-L-homocysteine + H2O -> Adenine + S-Ribosyl-L-homocysteine  (cytosol)
   Genes: k141_48_5

6. S-ribosylhomocysteine cleavage enzyme (RHCCE), EC 4.4.1.21
   S-Ribosyl-L-homocysteine -> 4,5-dihydroxy-2,3-pentanedione + L-Homocysteine  (cytosol)
   Genes: k141_2_2

7. 4,5-dihydroxy-2,3-pentanedione cyclization (spontaneous) (DHPTDCs)
   4,5-dihydroxy-2,3-pentanedione -> H2O + 4-hydroxy-5-methyl-3(2H)-furanone  (cytosol)
   Genes: none (spontaneous)

8. Adenosylhomocysteinase (AHCi), EC 3.3.1.1
   S-Adenosyl-L-homocysteine + H2O <-> Adenosine + L-Homocysteine  (cytosol)
   Genes: k141_48_5

9. Cystathionine beta synthase (CYSTS), EC 4.2.1.22
   L-Homocysteine + L-Serine -> L-Cystathionine + H2O  (cytosol)
   Genes: k141_2_4

10. Cystathionine g lyase (CYSTGL), EC 4.4.1.1
   L-Cystathionine + H2O -> 2-Oxobutanoate + L-Cysteine + Ammonium  (cytosol)
   Genes: k141_0_165 or k141_2_3

11. Metb1 (rev) (METB1), EC 2.5.1.48
   O Acetyl L homoserine + L-Cysteine <-> Acetate + L-Cystathionine + H+  (cytosol)
   Genes: k141_2_3

12. Cystathionine b-lyase (CYSTL), EC 4.4.1.8
   L-Cystathionine + H2O -> L-Homocysteine + Ammonium + Pyruvate  (cytosol)
   Genes: k141_2_3 or k141_42_108

13. Homocysteine S-methyltransferase (HCYSMT), EC 2.1.1.10
   S-Adenosyl-L-methionine + L-Homocysteine -> S-Adenosyl-L-homocysteine + H+ + L-Methionine  (cytosol)
   Genes: k141_33_48

14. Methionine g lyase (METGL), EC 4.4.1.11
   H2O + L-Methionine -> 2-Oxobutanoate + Methanethiol + Ammonium  (cytosol)
   Genes: k141_0_165 or k141_2_3

15. O acetylhomoserine  thiol  lyase (AHSERL), EC 2.5.1.49
   O Acetyl L homoserine + Methanethiol -> Acetate + H+ + L-Methionine  (cytosol)
   Genes: k141_15_47

16. MS_1
   L-Homocysteine + 5 Methyltetrahydropteroyltri L glutamate C25H36N8O12 <-> Tetrahydropteroyltri L glutamate C24H34N8O12 + L-Methionine  (cytosol)
   Genes: k141_20_189

17. O succinylhomoserine lyase  H2S (SHSL2), EC 2.5.1.-, 2.5.1.48
   Hydrogen sulfide + O-Succinyl-L-homoserine <-> L-Homocysteine + Succinate + H+  (cytosol)
   Genes: k141_2_3

18. O-succinylhomoserine lyase (H2S) (SHSL2r), EC 2.5.1.-, 2.5.1.48
   Hydrogen sulfide + O-Succinyl-L-homoserine <-> H+ + L-Homocysteine + Succinate  (cytosol)
   Genes: k141_2_3

19. Methionine synthase (METS), EC 2.1.1.13
   5-Methyltetrahydrofolate + L-Homocysteine -> H+ + L-Methionine + 5,6,7,8-Tetrahydrofolate  (cytosol)

20. O-succinylhomoserine lyase (L-cysteine) (SHSL1), EC 2.5.1.48
   L-Cysteine + O-Succinyl-L-homoserine -> L-Cystathionine + H+ + Succinate  (cytosol)
   Genes: k141_0_165 or k141_2_3

21. L-methionine-S-oxide reductase (METSOXR1), EC 1.8.4.13, 1.8.4.14
   L-Methionine Sulfoxide + Reduced thioredoxin -> H2O + L-Methionine + Oxidized thioredoxin  (cytosol)
   Genes: k141_0_174 or k141_17_112 or k141_19_96 or k141_22_26 or k141_25_36 or k141_30_110 or (k141_0_174 and k141_19_96) or (k141_19_96 and k141_25_36) or (k141_19_96 and k141_30_110)

22. L-methionine-R-sulfoxide reductase (METSOXR2), EC 1.8.4.14
   L-methionine-R-sulfoxide + Reduced thioredoxin -> H2O + L-Methionine + Oxidized thioredoxin  (cytosol)
   Genes: k141_0_174 or k141_19_96 or k141_22_26 or k141_25_36 or (k141_0_174 and k141_19_96) or (k141_19_96 and k141_22_26) or (k141_19_96 and k141_25_36)

23. O succinylhomoserine lyase  elimination   reversible (SHSL4r), EC 2.5.1.48, 4.2.99.9
   H2O + O-Succinyl-L-homoserine -> 2-Oxobutanoate + H+ + Ammonium + Succinate  (cytosol)
   Genes: k141_2_3

24. Homoserine O trans acetylase (HSERTA), EC 2.3.1.31
   Acetyl-CoA + L-Homoserine -> O Acetyl L homoserine + CoA  (cytosol)

25. O acetylhomoserine  thiol  lyase (AHSERL2), EC 2.5.1.49
   O Acetyl L homoserine + Hydrogen sulfide -> Acetate + H+ + L-Homocysteine  (cytosol)
   Genes: k141_2_3

Genes: k141_48_5, k141_15_47, k141_2_3, k141_2_20, k141_0_165, k141_42_108, k141_2_4, k141_50_72, k141_33_48, k141_25_1, k141_33_90, k141_0_174, k141_17_112, k141_19_96, k141_22_26, k141_25_36, k141_30_110, k141_20_189, k141_2_2